One subsystem of Results_151015_negative_control_0.25_iMM904_NADcorrected_1127_FTHFLm (tlawrence3/Tasmanian-Devil), a genome-scale metabolic model of Saccharomyces cerevisiae S288C: 4 reactions and 6 genes.
The model file names no subsystems; reactions are grouped by the subsystem or pathway that their identifiers have in BiGG, VMH, KEGG or MetaCyc, so a group may be only a fragment of its pathway.

1. Phosphatidylcholine diacylglycerol acyltransferase
   1 2 Diacylglycerol yeast specific + Phosphatidylcholine yeast specific -> 1 Acyl sn glycerol 3 phosphocholine yeast specific + triglyceride yeast specific  (cytosol)
   Genes: LRO1

2. Triglycerol synthesis
   0.01 1 2 Diacylglycerol yeast specific + 0.02 Decanoyl CoA n C100CoA + 0.06 Dodecanoyl CoA n C120CoA + 0.17 Hexadecenoyl CoA n C161CoA + 0.09 Octadecynoyl CoA n C182CoA + 0.24 Octadecenoyl CoA n C181CoA + 0.27 Palmitoyl CoA n C160CoA + 0.05 Stearoyl CoA n C180CoA + 0.1 Tetradecanoyl CoA n C140CoA -> Coenzyme_A + 0.01 triglyceride yeast specific  (cytosol)
   Genes: DGA1 or ARE1 or ARE2

3. Glycerol 3 phosphate dehydrogenase  NAD   mitochondrial, EC 1.1.1.8, 1.1.1.94
   Dihydroxyacetone_phosphate + H + Nicotinamide adenine dinucleotide reduced -> Glycerol 3 phosphate + NAD+  (mitochondrion)
   Genes: GPD2

4. Glycerol 3 phosphate dehydrogenase  FAD   mitochondrial, EC 1.1.5.3, 1.1.99.5
   FAD + Glycerol 3 phosphate -> Dihydroxyacetone_phosphate + FADH2  (mitochondrion)
   Genes: GUT2

Subsystem: Glycerolipid metabolism